Base excision repair - Acetobacter pasteurianus IFO 3283-03
KEGG pathway apf03410
Organism: Acetobacter pasteurianus IFO 3283-03 (Prokaryotes > Bacteria > Alphaproteobacteria > Acetobacter)
Projected from a reference pathway through KEGG orthologs, so not all of it need apply to this organism.
Class: Genetic Information Processing > Replication and repair

Base excision repair (BER) is the predominant DNA damage repair pathway for the processing of small base lesions, derived from oxidation and alkylation damages. BER is normally defined as DNA repair initiated by lesion-specific DNA glycosylases and completed by either of the two sub-pathways: short-patch BER where only one nucleotide is replaced and long-patch BER where 2-13 nucleotides are replaced. Each sub-pathway of BER relies on the formation of protein complexes that assemble at the site of the DNA lesion and facilitate repair in a coordinated fashion. This process of complex formation appears to provide an increase in specificity and efficiency to the BER pathway, thereby facilitating the maintenance of genome integrity by preventing the accumulation of highly toxic repair intermediates.

Genes:
* APA03_25410: endonuclease III [K10773; EC 3.2.2.-, 4.2.99.18]
* mutY (APA03_25430): DNA glycosylase A/G-specific MutY [K03575; EC 3.2.2.31]
* APA03_12340: formamidopyrimidine-DNA glycosylase [K10563; EC 3.2.2.23, 4.2.99.18]
* APA03_23560: DNA-3-methyladenine glycosylase I [K01246; EC 3.2.2.20]
* APA03_04010: bacteriophage-type DNA polymerase [K21929; EC 3.2.2.27]
* APA03_16940: phage SPO1 DNA polymerase-related protein [K21929; EC 3.2.2.27]
* APA03_10830: exodeoxyribonuclease III [K01142; EC 3.1.11.2]
* APA03_21210: exodeoxyribonuclease III [K01142; EC 3.1.11.2]
* APA03_21430: DNA polymerase I [K02335; EC 2.7.7.7]
* recJ (APA03_21360): single-stranded-DNA-specific exonuclease RecJ [K07462; EC 3.1.-.-]
* APA03_19090: DNA ligase [K01972; EC 6.5.1.2]
